Exchange/demand reaction in Tropheryma whipplei str. Twist
Subsystem of AGORA 1.03 Tropheryma whipplei str. Twist, a genome-scale metabolic model of Tropheryma whipplei str. Twist. It holds 105 reactions and 96 genes.

1. Demand for ATP, Cytosolic
   ATP + H2O -> ADP + H+ + phosphate  (cytosol)

2. DNA replication
   -> DNA replication  (cytosol)
   Genes: g.338.peg.939 and unknown gene and g.338.peg.358 and g.338.peg.938 and g.338.peg.471 and g.338.peg.339 and g.338.peg.143 and unknown gene and g.338.peg.786 and g.338.peg.667 and unknown genes and g.338.peg.643 and g.338.peg.837 and unknown genes and g.338.peg.235 and g.338.peg.551 and g.338.peg.382 and g.338.peg.539 and g.338.peg.649 and g.338.peg.283

3. Protein biosynthesis
   -> Protein biosynthesis  (cytosol)
   Genes: g.338.peg.5 and g.338.peg.715 and g.338.peg.204 and g.338.peg.623 and g.338.peg.148 and g.338.peg.0 and g.338.peg.253 and g.338.peg.869 and g.338.peg.941 and g.338.peg.676 and g.338.peg.611 and g.338.peg.45 and g.338.peg.659 and g.338.peg.282 and g.338.peg.661 and g.338.peg.314 and g.338.peg.889 and g.338.peg.155 and g.338.peg.160 and g.338.peg.961 and g.338.peg.61 and g.338.peg.98 and g.338.peg.200 and g.338.peg.423 and g.338.peg.280 and g.338.peg.454 and g.338.peg.626 and g.338.peg.831 and g.338.peg.478 and g.338.peg.94 and g.338.peg.280 and g.338.peg.139 and g.338.peg.165 and g.338.peg.929 and g.338.peg.172 and g.338.peg.453 and g.338.peg.79 and g.338.peg.2 and g.338.peg.970 and g.338.peg.473 and g.338.peg.580 and g.338.peg.480 and g.338.peg.808 and g.338.peg.589 and g.338.peg.427 and unknown gene and g.338.peg.876 and g.338.peg.452 and g.338.peg.604 and g.338.peg.564 and g.338.peg.750 and g.338.peg.791 and g.338.peg.367 and unknown genes and g.338.peg.273 and g.338.peg.46 and g.338.peg.730 and g.338.peg.134 and g.338.peg.851 and g.338.peg.244 and g.338.peg.378 and g.338.peg.492 and g.338.peg.66 and g.338.peg.290 and unknown gene and g.338.peg.13 and g.338.peg.712 and g.338.peg.23 and unknown gene and g.338.peg.397 and g.338.peg.184 and g.338.peg.802 and g.338.peg.587 and g.338.peg.563 and g.338.peg.373 and g.338.peg.523

4. RNA transcription
   -> RNA transcription  (cytosol)
   Genes: g.338.peg.246 and g.338.peg.11 and g.338.peg.214 and unknown gene and g.338.peg.277 and g.338.peg.387 and g.338.peg.418 and unknown genes and g.338.peg.240 and unknown gene and g.338.peg.732 and g.338.peg.175

Boundary reactions, cytosol, both ways: 4,5-dihydroxy-2,3-pentanedione; Produced biomass; Peptidoglycan polymer (n-1 subunits).

Boundary reactions, cytosol, leaves the system: L-homocysteine.

Boundary reactions, extracellular space, both ways: 1,2-Diacyl-sn-glycerol (dioctadecanoyl, n-C18:0); meso-2,6-Diaminoheptanedioate; 2-Demethylmenaquinone 8; 2-Oxobutanoate; 4-Aminobenzoate; 4-hydroxybenzoate; acetate; L-alanine; L-alanyl-L-aspartate; L-alanyl-L-glutamine; L-alanyl-L-glutamate; L-alanylglycine; L-alanyl-L-histidine; L-alanyl-L-leucine; L-alanyl-L-threonine; L-arabinose; L-argininium(1+); L-asparagine; L-aspartate(1-); Biotin; calcium(2+); Cadmium; L-cysteinylglycine; Citrate; Chloride; carbon dioxide; Co2+; cytosine; Cu2+; L-cysteine; Cytidine; 2-deoxyadenosine; Fe2+; Fe3+; Folate; Formate; D-Fructose; D-glucose; L-glutamine; L-glutamate(1-); Glycine; Glycyl-L-asparagine; Glycyl-L-aspartate; Glycerol; Gly-Cys; Glycyl-L-glutamine; Glycyl-L-glutamate; Glycylleucine; Glycyl-L-methionine; Glycylphenylalanine; Glycylproline; Glycyl-L-tyrosine; Guanine; proton; Water; L-histidine; L-isoleucine; potassium; L-leucine; L-lysinium(1+); Maltose; L-methionine; L-methionyl-L-alanine; magnesium; Mn2+; Menaquinone 8; Sodium; Nicotinate; Ammonium; O2; octadecanoate (n-C18:0); L-phenylalanine; Protoheme; hydrogenphosphate; (R)-Pantothenate; propionate; L-proline; Putrescine; Pyridoxamine; Pyridoxal; Pyridoxine; Ubiquinone-8; Riboflavin; L-serine; Siroheme; sulfate; Spermidine; Succinate; Thiamin; L-threonine; Thymidine; L-tryptophan; L-tyrosine; uracil; Uridine; L-valine; Zinc.

Genes: g.338.peg.939, g.338.peg.358, g.338.peg.938, g.338.peg.471, g.338.peg.339, g.338.peg.143, g.338.peg.786, g.338.peg.667, g.338.peg.643, g.338.peg.837, g.338.peg.235, g.338.peg.551, g.338.peg.382, g.338.peg.539, g.338.peg.649, g.338.peg.283, g.338.peg.5, g.338.peg.715, g.338.peg.204, g.338.peg.623, g.338.peg.148, g.338.peg.0, g.338.peg.253, g.338.peg.869, g.338.peg.941, g.338.peg.676, g.338.peg.611, g.338.peg.45, g.338.peg.659, g.338.peg.282, g.338.peg.661, g.338.peg.314, g.338.peg.889, g.338.peg.155, g.338.peg.160, g.338.peg.961, g.338.peg.61, g.338.peg.98, g.338.peg.200, g.338.peg.423, g.338.peg.280, g.338.peg.454, g.338.peg.626, g.338.peg.831, g.338.peg.478, g.338.peg.94, g.338.peg.139, g.338.peg.165, g.338.peg.929, g.338.peg.172, g.338.peg.453, g.338.peg.79, g.338.peg.2, g.338.peg.970, g.338.peg.473, g.338.peg.580, g.338.peg.480, g.338.peg.808, g.338.peg.589, g.338.peg.427, g.338.peg.876, g.338.peg.452, g.338.peg.604, g.338.peg.564, g.338.peg.750, g.338.peg.791, g.338.peg.367, g.338.peg.273, g.338.peg.46, g.338.peg.730, g.338.peg.134, g.338.peg.851, g.338.peg.244, g.338.peg.378, g.338.peg.492, g.338.peg.66, g.338.peg.290, g.338.peg.13, g.338.peg.712, g.338.peg.23, g.338.peg.397, g.338.peg.184, g.338.peg.802, g.338.peg.587, g.338.peg.563, g.338.peg.373, g.338.peg.523, g.338.peg.246, g.338.peg.11, g.338.peg.214, g.338.peg.277, g.338.peg.387, g.338.peg.418, g.338.peg.240, g.338.peg.732, g.338.peg.175